Cardiolipin Biosynthesis CL(a-13:0/i-24:0/i-12:0/a-15:0) (SMP0048909, PW049817)

Organism: Homo sapiens
Category: Disease

Description
Cardiolipin (CL) is an important component of the inner mitochondrial membrane where it constitutes about 20% of the total lipid composition. It is essential for the optimal function of numerous enzymes that are involved in mitochondrial energy metabolism. (Wikipedia) Cardiolipin biosynthesis occurs mainly in the mitochondria, but there also exists an alternative synthesis route for CDP-diacylglycerol that takes place in the endoplasmic reticulum. This second route may supplement this pathway. All membrane-localized enzymes are coloured dark green in the image. First, dihydroxyacetone phosphate (or glycerone phosphate) from glycolysis is used by the cytosolic enzyme glycerol-3-phosphate dehydrogenase [NAD(+)] to synthesize sn-glycerol 3-phosphate. Second, the mitochondrial outer membrane enzyme glycerol-3-phosphate acyltransferase esterifies an acyl-group to the sn-1 position of sn-glycerol 3-phosphate to form 1-acyl-sn-glycerol 3-phosphate (lysophosphatidic acid or LPA). Third, the enzyme 1-acyl-sn-glycerol-3-phosphate acyltransferase converts LPA into phosphatidic acid (PA or 1,2-diacyl-sn-glycerol 3-phosphate) by esterifying an acyl-group to the sn-2 position of the glycerol backbone. PA is then transferred to the inner mitochondrial membrane to continue cardiolipin synthesis. Fourth, magnesium-dependent phosphatidate cytidylyltransferase catalyzes the conversion of PA into CDP-diacylglycerol. Fifth, CDP-diacylglycerol--glycerol-3-phosphate 3-phosphatidyltransferase synthesizes phosphatidylglycerophosphate (PGP). Sixth, phosphatidylglycerophosphatase and protein-tyrosine phosphatase dephosphorylates PGP to form phosphatidylglycerol (PG). Last, cardiolipin synthase catalyzes the synthesis of cardiolipin by transferring a phosphatidyl group from a second CDP-diacylglycerol to PG. It requires a divalent metal cation cofactor. Newly synthesized cardiolipins undergo remodeling, a process carried out by the enzyme tafazzin. A mutated tafazzin gene disrupts this post-synthetic remodeling and causes Barth syndrome (BTHS), an X-linked human disease (PMID: 16973164). BTHS patients seem to lack acyl specificity and consequently, many potential cardiolipin species can exist (PMID: 16226238).

Steps
1. NADH + Dihydroxyacetone phosphate + Hydrogen Ion => NAD + Glycerol 3-phosphate; catalyst: Glycerol-3-phosphate dehydrogenase [NAD(+)], cytoplasmic (GPD1)
2. Anteisotridecanoyl-CoA + Glycerol 3-phosphate => Coenzyme A + LPA(a-13:0/0:0); catalyst: Glycerol-3-phosphate acyltransferase 1, mitochondrial (GPAM)
3. Isotetracosanoyl-CoA + LPA(a-13:0/0:0) => Coenzyme A + PA(a-13:0/i-24:0); catalyst: 1-acyl-sn-glycerol-3-phosphate acyltransferase epsilon (AGPAT5)
4. PA(a-13:0/i-24:0) + Cytidine triphosphate => CDP-DG(a-13:0/i-24:0) + Pyrophosphate; catalyst: Phosphatidate cytidylyltransferase 2 (CDS2); EC 2.7.7.41
5. CDP-DG(a-13:0/i-24:0) + Glycerol 3-phosphate => Cytidine monophosphate + PGP(a-13:0/i-24:0); catalyst: CDP-diacylglycerol--glycerol-3-phosphate 3-phosphatidyltransferase, mitochondrial (PGS1); EC 2.7.8.5
6. Water + PGP(a-13:0/i-24:0) => PG(a-13:0/i-24:0) + Phosphate; catalyst: Phosphatidylglycerophosphatase and protein-tyrosine phosphatase 1 (PTPMT1)
7. CDP-DG(i-12:0/a-15:0) + PG(a-13:0/i-24:0) => Cytidine monophosphate + CL(a-13:0/i-24:0/i-12:0/a-15:0); catalyst: Cardiolipin synthase (CRLS1)

Linked pathways
Glycolysis via Dihydroxyacetone phosphate

Proteins
Phosphatidate cytidylyltransferase 2 (CDS2, O95674); Cardiolipin synthase (CRLS1, Q9UJA2); CDP-diacylglycerol--glycerol-3-phosphate 3-phosphatidyltransferase, mitochondrial (PGS1, Q32NB8); Glycerol-3-phosphate acyltransferase 1, mitochondrial (GPAM, Q9HCL2); Glycerol-3-phosphate dehydrogenase [NAD(+)], cytoplasmic (GPD1, P21695); Phosphatidylglycerophosphatase and protein-tyrosine phosphatase 1 (PTPMT1, Q8WUK0); 1-acyl-sn-glycerol-3-phosphate acyltransferase epsilon (AGPAT5, Q9NUQ2)

Metabolites
Anteisotridecanoyl-CoA; CDP-DG(a-13:0/i-24:0); CDP-DG(i-12:0/a-15:0); CL(a-13:0/i-24:0/i-12:0/a-15:0); Coenzyme A; Cytidine monophosphate; Cytidine triphosphate; Dihydroxyacetone phosphate; Glycerol 3-phosphate; Hydrogen Ion; Isotetracosanoyl-CoA; LPA(a-13:0/0:0); NAD; NADH; PA(a-13:0/i-24:0); PG(a-13:0/i-24:0); PGP(a-13:0/i-24:0); Phosphate; Pyrophosphate; Water

References
PMID 16678169, PMID 21173190, PMID 22409430, PMID 18238778, PMID 16460752, PMID 24549054, PMID 7772607, PMID 14702039, PMID 17974005